filtered-Reactions.tbl (DriesClose/Validation-PaRMMoSaHN): (S)-propane-1,2-diol degradation
Organism: an organism or community that the file does not name
21 reactions and 11 genes.

reaction | equation | compartment | EC | gene rule | PMID
Ethanol:NAD+ oxidoreductase | NAD + Ethanol ⇌ H+ + NADH + Acetaldehyde | cytosol | 1.1.1.1 | EGBHEG_22150 or EGBHEG_23635 | -
Glycerol:NAD+ oxidoreductase | NAD + Glycerol ⇌ H+ + NADH + D-Glyceraldehyde | cytosol | 1.1.1.1 | EGBHEG_13255 or EGBHEG_22150 or EGBHEG_23635 | -
Retinol:NAD+ oxidoreductase | NAD + Retinol ⇌ H+ + NADH + Retinal | cytosol | 1.1.1.1 | EGBHEG_22150 or EGBHEG_23635 | -
Propane-1,2-diol hydro-lyase | 1,2-Propanediol → H2O + Propanal | cytosol | 4.2.1.28 | EGBHEG_23585 or EGBHEG_26235 | -
Propane-1,3-diol:NAD+ 1-oxidoreductase | H+ + NADH + Propanal ⇌ NAD + Optal | cytosol | 1.1.1.1 | EGBHEG_00960 or EGBHEG_12345 or EGBHEG_22150 or EGBHEG_23635 | -
Phenylethylalcohol:NAD+ oxidoreductase | NAD + 2-phenylethanol ⇌ H+ + NADH + alpha-Tolualdehyde | cytosol | 1.1.1.1 | EGBHEG_22150 or EGBHEG_23635 | -
ATP:branched-chain-fatty-acid 1-phosphotransferase | H+ + ATP + Isobutyrate ⇌ ADP + 2-Methylpropionyl phosphate | cytosol | 2.7.2.7, 2.7.2.1, 2.7.2.15, 2.7.2.14 | EGBHEG_08110 or EGBHEG_11280 or EGBHEG_19490 or EGBHEG_24000 | -
4-Hydroxyphenylethanol:NAD+ oxidoreductase | NAD + Tyrosol ⇌ H+ + NADH + 4-Hydroxyphenylacetaldehyde | cytosol | 1.1.1.1 | EGBHEG_22150 or EGBHEG_23635 | -
rxn03282 | NAD + 5beta-Cholestane-3alpha,7alpha,26-triol ⇌ H+ + NADH + 3alpha,7alpha-Dihydroxy-5beta-cholestan-26-al | cytosol | 1.1.1.1 | EGBHEG_22150 or EGBHEG_23635 | -
3,4-Dihydroxyphenylethyleneglycol:NAD+ oxidoreductase | NAD + 3,4-Dihydroxyphenylethyleneglycol ⇌ H+ + NADH + 3,4-Dihydroxymandelaldehyde | cytosol | 1.1.1.1 | EGBHEG_22150 or EGBHEG_23635 | -
3-Methylbutanol:NAD(P) oxidoreductase | NAD + Isoamyl alcohol ⇌ H+ + NADH + 3-Methylbutanal | cytosol | 1.1.1.1 | EGBHEG_22150 or EGBHEG_23635 | -
1-hydroxymethylnaphthalene:NAD+ oxidoreductase | NAD + 1-Naphthalenemethanol ⇌ H+ + NADH + 1-Naphthaldehyde | cytosol | 1.1.1.1 | EGBHEG_22150 or EGBHEG_23635 | -
(2-naphthyl)methanol:NAD+ oxidoreductase | NAD + (2-Naphthyl)methanol ⇌ H+ + NADH + 2-Naphthaldehyde | cytosol | 1.1.1.1 | EGBHEG_22150 or EGBHEG_23635 | -
Trichloroethanol:NAD+ oxidoreductase | H+ + NADH + Chloral hydrate → H2O + NAD + Trichloroethanol | cytosol | 1.1.1.1 | EGBHEG_22150 or EGBHEG_23635 | -
alcophosphamide:NAD+ oxidoreductase | H+ + NADH + Aldophosphamide ⇌ NAD + Alcophosphamide | cytosol | 1.1.1.1 | EGBHEG_22150 or EGBHEG_23635 | -
2-phenyl-1,3-propanediol monocarbamate:NAD+ oxidoreductase | NAD + 2-Phenyl-1,3-propanediol monocarbamate ⇌ H+ + NADH + 3-Carbamoyl-2-phenylpropionaldehyde | cytosol | 1.1.1.1 | EGBHEG_22150 or EGBHEG_23635 | -
4-hydroxy-5-phenyltetrahydro-1,3-oxazin-2-one:NAD+ oxidoreductase | NAD + 4-Hydroxy-5-phenyltetrahydro-1,3-oxazin-2-one ⇌ H+ + NADH + 5-Phenyl-1,3-oxazinane-2,4-dione | cytosol | 1.1.1.1 | EGBHEG_22150 or EGBHEG_23635 | -
trans-3-Chloro-2-propene-1-ol:NAD+ oxidoreductase | NAD + trans-3-Chloro-2-propene-1-ol ⇌ H+ + NADH + 3-Chloroallyl aldehyde | cytosol | 1.1.1.1 | EGBHEG_22150 or EGBHEG_23635 | -
cis-3-Chloro-2-propene-1-ol:NAD+ oxidoreductase | NAD + cis-3-Chloro-2-propene-1-ol ⇌ H+ + NADH + cis-3-Chloroallyl aldehyde | cytosol | 1.1.1.1 | EGBHEG_22150 or EGBHEG_23635 | -
propane-1,2-diol hydro-lyase | (R)-1,2-Propanediol → H2O + Propanal | cytosol | 4.2.1.28 | EGBHEG_23585 or EGBHEG_26235 | -
propane-1,2-diol hydro-lyase | (2S)-propane-1,2-diol → H2O + Propanal | cytosol | 4.2.1.28 | EGBHEG_23585 or EGBHEG_26235 | -

Genes: EGBHEG_22150, EGBHEG_23635, EGBHEG_13255, EGBHEG_23585, EGBHEG_26235, EGBHEG_00960, EGBHEG_12345, EGBHEG_08110, EGBHEG_11280, EGBHEG_19490, EGBHEG_24000